Aminoacyl-tRNA biosynthesis - Synechocystis sp. PCC 6803 GT-I
KEGG pathway syt00970
Organism: Synechocystis sp. PCC 6803 GT-I (Prokaryotes > Bacteria > Cyanobacteriota > Synechocystis)
Derived from the reference map by orthology, which does not show that the pathway is active here.
Class: Genetic Information Processing > Translation

Reactions
- L-Tyrosine => L-Tyrosyl-tRNA(Tyr). ATP + L-Tyrosine + tRNA(Tyr) <=> AMP + Diphosphate + L-Tyrosyl-tRNA(Tyr) (R02918, EC 6.1.1.1). Catalysed by tyrosyl-tRNA synthetase: tyrS (SYNGTI_0592).
- L-Alanine => L-Alanyl-tRNA. ATP + L-Alanine + tRNA(Ala) <=> AMP + Diphosphate + L-Alanyl-tRNA (R03038, EC 6.1.1.7). Catalysed by alanyl-tRNA synthetase: alaS (SYNGTI_1951).
- L-Arginine => L-Arginyl-tRNA(Arg). ATP + L-Arginine + tRNA(Arg) <=> AMP + Diphosphate + L-Arginyl-tRNA(Arg) (R03646, EC 6.1.1.19). Catalysed by arginyl-tRNA synthetase: argS (SYNGTI_2869).
- L-Asparagine => L-Asparaginyl-tRNA(Asn). ATP + L-Asparagine + tRNA(Asn) <=> AMP + Diphosphate + L-Asparaginyl-tRNA(Asn) (R03648, EC 6.1.1.22). Catalysed by asparaginyl-tRNA synthetase: asnS (SYNGTI_2880).
- L-Asparaginyl-tRNA(Asn) => L-Aspartyl-tRNA(Asn). L-Asparaginyl-tRNA(Asn) + L-Glutamate + Orthophosphate + ADP <=> L-Aspartyl-tRNA(Asn) + L-Glutamine + ATP + H2O (R04212, EC 6.3.5.6). Catalysed by aspartyl-tRNA(Asn)/glutamyl-tRNA(Gln) amidotransferase subunit A: gatA (SYNGTI_1024); aspartyl-tRNA(Asn)/glutamyl-tRNA(Gln) amidotransferase subunit B: pet112 (SYNGTI_1734); aspartyl-tRNA(Asn)/glutamyl-tRNA(Gln) amidotransferase subunit C: slr0033 (SYNGTI_2829).
- L-Cysteine => L-Cysteinyl-tRNA(Cys). ATP + L-Cysteine + tRNA(Cys) <=> AMP + Diphosphate + L-Cysteinyl-tRNA(Cys) (R03650, EC 6.1.1.16). Catalysed by cysteinyl-tRNA synthetase: cysS (SYNGTI_1850).
- Glutaminyl-tRNA => L-Glutamyl-tRNA(Gln). Glutaminyl-tRNA + L-Glutamate + Orthophosphate + ADP <=> L-Glutamyl-tRNA(Gln) + L-Glutamine + ATP + H2O (R03905, EC 6.3.5.7). Catalysed by aspartyl-tRNA(Asn)/glutamyl-tRNA(Gln) amidotransferase subunit A: gatA; aspartyl-tRNA(Asn)/glutamyl-tRNA(Gln) amidotransferase subunit B: pet112; aspartyl-tRNA(Asn)/glutamyl-tRNA(Gln) amidotransferase subunit C: slr0033.
- Glycine => Glycyl-tRNA(Gly). ATP + Glycine + tRNA(Gly) <=> AMP + Diphosphate + Glycyl-tRNA(Gly) (R03654, EC 6.1.1.14). Catalysed by glycyl-tRNA synthetase alpha chain: glyQ (SYNGTI_2393); glycyl-tRNA synthetase beta chain: glyS (SYNGTI_2253).
- L-Histidine => L-Histidyl-tRNA(His). ATP + L-Histidine + tRNA(His) <=> AMP + Diphosphate + L-Histidyl-tRNA(His) (R03655, EC 6.1.1.21). Catalysed by histidyl-tRNA synthetase: hisS (SYNGTI_2207).
- L-Isoleucine => L-Isoleucyl-tRNA(Ile). ATP + L-Isoleucine + tRNA(Ile) <=> AMP + Diphosphate + L-Isoleucyl-tRNA(Ile) (R03656, EC 6.1.1.5). Catalysed by isoleucyl-tRNA synthetase: ileS (SYNGTI_0971).
- L-Leucine => L-Leucyl-tRNA. ATP + L-Leucine + tRNA(Leu) <=> AMP + Diphosphate + L-Leucyl-tRNA (R03657, EC 6.1.1.4). Catalysed by leucyl-tRNA synthetase: leuS (SYNGTI_0727).
- L-Lysine => L-Lysyl-tRNA. ATP + L-Lysine + tRNA(Lys) <=> AMP + Diphosphate + L-Lysyl-tRNA (R03658, EC 6.1.1.6). Catalysed by lysyl-tRNA synthetase, class II: lysS (SYNGTI_0909).
- L-Methionine => L-Methionyl-tRNA. ATP + L-Methionine + tRNA(Met) <=> AMP + Diphosphate + L-Methionyl-tRNA (R03659, EC 6.1.1.10). Catalysed by methionyl-tRNA synthetase: metS (SYNGTI_2407).
- L-Methionyl-tRNA + 10-Formyltetrahydrofolate <=> Tetrahydrofolate + N-Formylmethionyl-tRNA (R03940, EC 2.1.2.9). Catalysed by methionyl-tRNA formyltransferase: fmt (SYNGTI_2337).
- L-Phenylalanine => L-Phenylalanyl-tRNA(Phe). ATP + L-Phenylalanine + tRNA(Phe) <=> AMP + Diphosphate + L-Phenylalanyl-tRNA(Phe) (R03660, EC 6.1.1.20). Catalysed by phenylalanyl-tRNA synthetase alpha chain: pheS (SYNGTI_2364); phenylalanyl-tRNA synthetase beta chain: pheT (SYNGTI_1815).
- L-Proline => L-Prolyl-tRNA(Pro). ATP + L-Proline + tRNA(Pro) <=> AMP + Diphosphate + L-Prolyl-tRNA(Pro) (R03661, EC 6.1.1.15). Catalysed by prolyl-tRNA synthetase: proS (SYNGTI_1432).
- L-Serine => L-Seryl-tRNA(Ser). ATP + L-Serine + tRNA(Ser) <=> AMP + Diphosphate + L-Seryl-tRNA(Ser) (R03662, EC 6.1.1.11). Catalysed by seryl-tRNA synthetase: serS (SYNGTI_0652).
- L-Threonine => L-Threonyl-tRNA(Thr). ATP + L-Threonine + tRNA(Thr) <=> AMP + Diphosphate + L-Threonyl-tRNA(Thr) (R03663, EC 6.1.1.3). Catalysed by threonyl-tRNA synthetase: thrS (SYNGTI_2596).
- L-Tryptophan => L-Tryptophanyl-tRNA(Trp). ATP + L-Tryptophan + tRNA(Trp) <=> AMP + Diphosphate + L-Tryptophanyl-tRNA(Trp) (R03664, EC 6.1.1.2). Catalysed by tryptophanyl-tRNA synthetase: trpS (SYNGTI_1124).
- L-Valine => L-Valyl-tRNA(Val). ATP + L-Valine + tRNA(Val) <=> AMP + Diphosphate + L-Valyl-tRNA(Val) (R03665, EC 6.1.1.9). Catalysed by valyl-tRNA synthetase: valS (SYNGTI_2917).
- L-Aspartate => L-Aspartyl-tRNA(Asp). tRNA(Asp) + L-Aspartate + ATP <=> L-Aspartyl-tRNA(Asp) + Diphosphate + AMP (R05577, EC 6.1.1.12). Catalysed by aspartyl-tRNA synthetase: aspS (SYNGTI_1334).
- L-Glutamate => L-Glutamyl-tRNA(Glu). tRNA(Glu) + L-Glutamate + ATP <=> L-Glutamyl-tRNA(Glu) + Diphosphate + AMP (R05578, EC 6.1.1.17). Catalysed by glutamyl-tRNA synthetase: gltX (SYNGTI_2465).
- L-Serine => L-Seryl-tRNA(Sec). ATP + L-Serine + tRNA(Sec) <=> AMP + Diphosphate + L-Seryl-tRNA(Sec) (R08218, EC 6.1.1.11). Catalysed by seryl-tRNA synthetase: serS.

Other genes on the map
- trnA (SYNGTI_t0028): tRNA-Ala [K14218]
- trnA (SYNGTI_t0026): tRNA-Ala [K14218]
- trnA (SYNGTI_t0032): tRNA-Ala [K14218]
- trnR (SYNGTI_t0019): tRNA-Arg [K14219]
- trnR (SYNGTI_t0033): tRNA-Arg [K14219]
- trnR (SYNGTI_t0006): tRNA-Arg [K14219]
- trnR (SYNGTI_t0008): tRNA-Arg [K14219]
- trnN (SYNGTI_t0024): tRNA-Asn [K14220]
- trnD (SYNGTI_t0013): tRNA-Asp [K14221]
- trnC (SYNGTI_t0035): tRNA-Cys [K14222]
- trnQ (SYNGTI_t0023): tRNA-Gln [K14223]
- trnE (SYNGTI_t0014): tRNA-Glu [K14224]
- trnG (SYNGTI_t0017): tRNA-Gly [K14225]
- trnG (SYNGTI_t0030): tRNA-Gly [K14225]
- trnG (SYNGTI_t0036): tRNA-Gly [K14225]
- trnH (SYNGTI_t0022): tRNA-His [K14226]
- trnIa (SYNGTI_t0029): tRNA-Ile [K14227]
- trnIb (SYNGTI_t0040): tRNA-Ile [K14227]
- trnL (SYNGTI_t0039): tRNA-Leu [K14228]
- trnL (SYNGTI_t0010): tRNA-Leu [K14228]
- trnL (SYNGTI_t0012): tRNA-Leu [K14228]
- trnL (SYNGTI_t0041): tRNA-Leu [K14228]
- trnL (SYNGTI_t0007): tRNA-Leu [K14228]
- trnK (SYNGTI_t0027): tRNA-Lys [K14229]
- trnI (SYNGTI_t0018): tRNA-Ile [K14230]
- trnfM (SYNGTI_t0034): tRNA-fMet [K14230]
- trnF (SYNGTI_t0016): tRNA-Phe [K14231]
- trnP (SYNGTI_t0015): tRNA-Pro [K14232]
- trnP (SYNGTI_t0004): tRNA-Pro [K14232]
- trnP (SYNGTI_t0001): tRNA-Pro [K14232]
- trnS (SYNGTI_t0020): tRNA-Ser [K14233]
- trnS (SYNGTI_t0021): tRNA-Ser [K14233]
- trnS (SYNGTI_t0031): tRNA-Ser [K14233]
- trnS (SYNGTI_t0002): tRNA-Ser [K14233]
- trnT (SYNGTI_t0025): tRNA-Thr [K14234]
- trnT (SYNGTI_t0003): tRNA-Thr [K14234]
- trnT (SYNGTI_t0038): tRNA-Thr [K14234]
- trnW (SYNGTI_t0009): tRNA-Trp [K14235]
- trnY (SYNGTI_t0037): tRNA-Tyr [K14236]
- trnV (SYNGTI_t0005): tRNA-Val [K14237]
- trnV (SYNGTI_t0042): tRNA-Val [K14237]
